blankName (JBiaggi/GECKO): genome-scale metabolic model of Yarrowia lipolytica CLIB122
File iYali.xml in the GitHub repository JBiaggi/GECKO.
This file was generated using the exportModel function in RAVEN Toolbox 2 and OutputSBML in libSBML

The model has 1991 reactions, 1687 metabolites and 897 genes. Metabolites by compartment: cytoplasm 579, mitochondrion 283, extracellular 160, peroxisome 125, endoplasmic reticulum membrane 110, endoplasmic reticulum 87, lipid particle 86, Golgi 61, cell envelope 53, mitochondrial membrane 47, nucleus 45, vacuole 18, vacuolar membrane 17, Golgi membrane 16.

Subsystems (reactions, genes):
- Exchange: 151, 1
- Transport, extracellular: 143, 148
- Transport, mitochondrion: 101, 25
- Fatty acid degradation: 95, 16
- Sphingolipid metabolism: 87, 11
- Purine metabolism: 86, 56
- Reactions with no subsystem: 84, 37
- Inositol phosphate metabolism: 64, 27
- Pyrimidine metabolism: 64, 31
- Transport, ER membrane: 54, 1
- Transport, peroxisome: 45, 5
- Glycerophospholipid metabolism: 43, 28
- Steroid biosynthesis: 41, 18
- Transport, ER to Golgi: 40, 0
- Fatty acid elongation: 34, 13
- Fatty acid metabolism: 31, 15
- Terpenoid backbone biosynthesis: 31, 9
- Glycine, serine and threonine metabolism: 30, 23
- Transport, nucleus: 30, 0
- Arginine and proline metabolism: 28, 28
- Transport, lipid particle: 28, 8
- Phenylalanine, tyrosine and tryptophan biosynthesis: 26, 18
- Aminoacyl-tRNA biosynthesis: 26, 26
- Glycolysis/Gluconeogenesis: 25, 27
- Valine, leucine and isoleucine biosynthesis: 24, 13
- Transport, ER membrane to lipid particle: 24, 0
- Transport, vacuole: 22, 9
- Cysteine and methionine metabolism: 21, 19
- Transport, envelope: 21, 0
- Transport, ER: 20, 0
- Glycerolipid metabolism: 19, 27
- Nicotinate and nicotinamide metabolism: 19, 15
- Citrate cycle (TCA cycle): 17, 21
- Fatty acid biosynthesis: 16, 9
- One carbon pool by folate: 14, 11
- Model specific: 14, 0
- Pyruvate metabolism: 13, 15
- Folate biosynthesis: 13, 9
- Porphyrin and chlorophyll metabolism: 13, 14
- Alanine, aspartate and glutamate metabolism: 12, 10
- Pantothenate and CoA biosynthesis: 12, 11
- Pentose phosphate pathway: 12, 11
- Glyoxylate and dicarboxylate metabolism: 12, 17
- Alkane metabolism: 12, 15
- Riboflavin metabolism: 11, 9
- Tryptophan metabolism: 11, 8
- Fructose and mannose metabolism: 11, 10
- Pentose and glucuronate interconversions: 11, 14
- Transport, ER membrane to cell envelope: 11, 0
- Starch and sucrose metabolism: 10, 19
- Histidine metabolism: 10, 8
- Ubiquinone and other terpenoid-quinone biosynthesis: 10, 10
- Oxidative phosphorylation: 10, 43
- Amino sugar and nucleotide sugar metabolism: 10, 16
- Lysine biosynthesis: 9, 10
- Glutathione metabolism: 9, 11
- Thiamine metabolism: 9, 4
- Transport, mitochondrial membrane: 9, 0
- Sulfur metabolism: 7, 10
- Glycosylphosphatidylinositol (GPI)-anchor biosynthesis: 7, 9
- Transport, vacuolar membrane: 7, 0
- Transport, ER membrane to vacuolar membrane: 7, 0
- Vitamin B6 metabolism: 6, 3
- Galactose metabolism: 6, 5
- Arachidonic acid metabolism: 6, 1
- Transport, Golgi membrane: 6, 0
- Transport, mitochondrion to mitochondrial membrane: 6, 0
- Valine, leucine and isoleucine degradation: 6, 6
- N-Glycan biosynthesis: 5, 10
- Transport, Golgi: 5, 0
- Transport, ER membrane to Golgi membrane: 5, 0
- Biotin metabolism: 4, 3
- Synthesis and degradation of ketone bodies: 4, 2
- Transport, ER to ER membrane: 4, 0
- Transport, ER membrane to mitochondrial membrane: 4, 0
- Propanoate metabolism: 3, 5
- Butanoate metabolism: 3, 3
- beta-Alanine metabolism: 3, 4
- Methane metabolism: 3, 12
- Thioredoxin: 3, 5
- Nitrogen metabolism: 3, 0
- Exchange and demand reactions: 3, 0
- Lysine degradation: 3, 3
- ATPase: 2, 14
- Fatty acid desaturation: 2, 1
- Maintenance: 1, 1
- Diphtamide biosynthesis: 1, 1
- C5-branched dibasic acid metabolism: 1, 2
- Cysteine and methionine metabolism, one carbon pool by folate: 1, 1
- Phenylalanine metabolism: 1, 3
- Carbon metabolism: 1, 1
- Taurine and hypotaurine metabolism: 1, 1
- Polyprenyl biosynthesis: 1, 1
- Transport, golgi: 1, 1
- Transport, ER membrane to nucleus: 1, 0

Biomass reaction yeast 5 biomass pseudoreaction: 59.3 H2O + 0.268 L-glutamate + 0.05 L-methionine + 0.051 AMP + 0.00359 dAMP + 0.051 GMP + 0.05 CMP + 0.357 L-alanine + 0.268 L-glutamine + 59.3 ATP + 0.067 UMP + 0.172 L-aspartate + 0.325 L-glycine + 0.0234 trehalose + 0.136 L-arginine + 0.172 L-asparagine + 0.254 L-serine + 0.0429 L-cysteine + 0.00243 dCMP + 0.00243 dGMP + 0.00359 dTMP + 0.519 glycogen + 0.075 L-histidine + 0.172 L-isoleucine + 0.129 L-proline + 0.197 L-threonine + 0.028 L-tryptophan + 0.25 L-leucine + 0.239 L-lysine + 0.114 L-phenylalanine + 0.0009 riboflavin + 0.02 sulphate + 0.0965 L-tyrosine + 0.257 L-valine + 1.14 (1-3)-beta-D-glucan + 0.821 mannan + lipid => 58.7 H+_p+1 + 59.3 phosphate + 59.3 ADP + biomass

Biomass reaction yeast 6 biomass pseudoreaction: 1.1348 (1-6)-beta-D-glucan [cell envelope] + 59.276 H2O [cytoplasm] + 0.046 AMP [cytoplasm] + 0.0036 dAMP [cytoplasm] + 0.046 GMP [cytoplasm] + 0.0447 CMP [cytoplasm] + 59.276 ATP [cytoplasm] + 0.0599 UMP [cytoplasm] + 0.4588 Ala-tRNA(Ala)_C13H22NO11PR2(C5H8O6PR)n [cytoplasm] + 0.0234 trehalose [cytoplasm] + 0.1607 Arg-tRNA(Arg)_C21H33N9O11PR(C5H8O6PR)n [cytoplasm] + 0.1017 Asn-tRNA(Asn)_C14H23N2O12PR2(C5H8O6PR)n [cytoplasm] + 0.2975 Asp-tRNA(Asp)_C14H22NO13PR2(C5H8O6PR)n [cytoplasm] + 0.0066 Cys-tRNA(Cys)_C18H26N6O11PSR(C5H8O6PR)n [cytoplasm] + 0.0024 dCMP [cytoplasm] + 0.0024 dGMP [cytoplasm] + 0.0036 dTMP [cytoplasm] + 0.5185 glycogen [cytoplasm] + 0.1054 Gln-tRNA(Gln)_C20H29N7O12PR(C5H8O6PR)n [cytoplasm] + 0.3018 Glu-tRNA(Glu)_C20H28N6O13PR(C5H8O6PR)n [cytoplasm] + 0.2904 Gly-tRNA(Gly)_C12H20NO11PR2(C5H8O6PR)n [cytoplasm] + 0.0663 His-tRNA(His)_C16H24N3O11PR2(C5H8O6PR)n [cytoplasm] + 0.1927 Ile-tRNA(Ile)_C21H32N6O11PR(C5H8O6PR)n [cytoplasm] + 0.2964 Leu-tRNA(Leu)_C21H32N6O11PR(C5H8O6PR)n [cytoplasm] + 0.2862 Lys-tRNA(Lys) [cytoplasm] + 0.0507 Met-tRNA(Met)_C20H30N6O11PSR(C5H8O6PR)n [cytoplasm] + 0.1339 Phe-tRNA(Phe)_C19H26NO11PR2(C5H8O6PR)n [cytoplasm] + 0.1647 Pro-tRNA(Pro) [cytoplasm] + 0.00099 riboflavin [cytoplasm] + 0.1854 Ser-tRNA(Ser)_C13H22NO12PR2(C5H8O6PR)n [cytoplasm] + 0.02 sulphate [cytoplasm] + 0.1914 Thr-tRNA(Thr)_C14H24NO12PR2(C5H8O6PR)n [cytoplasm] + 0.0284 Trp-tRNA(Trp)_C26H31N7O11PR(C5H8O6PR)n [cytoplasm] + 0.102 Tyr-tRNA(Tyr) [cytoplasm] + 0.2646 Val-tRNA(Val)_C20H30N6O11PR(C5H8O6PR)n [cytoplasm] + 1.1348 (1-3)-beta-D-glucan [cytoplasm] + 0.8079 mannan [cytoplasm] + lipid [cytoplasm] => 59.305 H+_p+1 [cytoplasm] + 58.7 phosphate [cytoplasm] + 59.276 ADP [cytoplasm] + 0.4588 tRNA(Ala) [cytoplasm] + 0.1607 tRNA(Arg) [cytoplasm] + 0.1017 tRNA(Asn) [cytoplasm] + 0.2975 tRNA(Asp) [cytoplasm] + 0.0066 tRNA(Cys) [cytoplasm] + 0.1054 tRNA(Gln) [cytoplasm] + 0.3018 tRNA(Glu) [cytoplasm] + 0.2904 tRNA(Gly) [cytoplasm] + 0.0663 tRNA(His) [cytoplasm] + 0.1927 tRNA(Ile) [cytoplasm] + 0.2964 tRNA(Leu) [cytoplasm] + 0.2862 tRNA(Lys) [cytoplasm] + 0.0507 tRNA(Met) [cytoplasm] + 0.1339 tRNA(Phe) [cytoplasm] + 0.1647 tRNA(Pro) [cytoplasm] + 0.1854 tRNA(Ser) [cytoplasm] + 0.1914 tRNA(Thr) [cytoplasm] + 0.0284 tRNA(Trp) [cytoplasm] + 0.102 tRNA(Tyr) [cytoplasm] + 0.2646 tRNA(Val) [cytoplasm] + biomass [cytoplasm]